One subsystem of Model Exported from COBRA Toolbox (emilpaulitz/PCM), a genome-scale metabolic model of an organism or community that the file does not name: 3 reactions and 2 genes.

1. Alternative NAD(P)H-ubiquinone oxidoreductase C1, EC 1.10.3.11
   O2, oxygen + 2 Plastoquinol-9 => 2 H2O, water + 2 Plastoquinone-9  (chloroplast)
   Genes: ATShahdara_4G29260

2. Alternative NAD(P)H-ubiquinone oxidoreductase C1, EC 1.6.5.9
   NADH + H+, proton + Plastoquinone-9 => Plastoquinol-9 + NAD+  (chloroplast)
   Genes: ATShahdara_5G17440

3. Alternative NAD(P)H-ubiquinone oxidoreductase C1, EC 1.6.5.9
   NADPH + H+, proton + Plastoquinone-9 => NADP+ + Plastoquinol-9  (chloroplast)
   Genes: ATShahdara_5G17440

Genes: ATShahdara_4G29260, ATShahdara_5G17440

Subsystem: Redox cofactors